One subsystem of Model Exported from COBRA Toolbox (emilpaulitz/PCM), a genome-scale metabolic model of an organism or community that the file does not name: 9 reactions and 6 genes.

1. rxn07456, EC 6.3.5.5
   2 Adenosine 5-triphosphate + Bicarbonate + Ammonia + 5.90899 prot_G00238 => 2 Adenosine 5-diphosphate + Orthophosphate + 2 H+, proton + Carbamoyl phosphate  (chloroplast)
   Genes: ATCol_0_1G36130

2. 2-(Nomega-L-arginino)succinate arginine-lyase (fumarate-forming) (reversible), EC 4.3.2.1
   L-Arginine + 2 H+, proton + Fumarate + 0.00456598 prot_G01394 => N-(L-Arginino)succinate  (chloroplast)
   Genes: ATCol_0_5G18740

3. 2-(Nomega-L-arginino)succinate arginine-lyase (fumarate-forming), EC 4.3.2.1
   N-(L-Arginino)succinate + 0.00456598 prot_G01394 => L-Arginine + 2 H+, proton + Fumarate  (chloroplast)
   Genes: ATCol_0_5G18740

4. L-arginine amidinohydrolase, EC 3.5.3.1
   H2O, water + L-Arginine + 0.00931979 prot_Q9ZPF5 => L-Ornithine + Urea  (chloroplast)
   Genes: At4g08870
   Note: Imported from aragem model, gpr from Uniprot

5. L-arginine amidinohydrolase (reversible), EC 3.5.3.1
   L-Ornithine + Urea + 0.00931979 prot_Q9ZPF5 => H2O, water + L-Arginine  (chloroplast)
   Genes: At4g08870
   Note: Imported from aragem model, gpr from Uniprot

6. Carbamoyl-phosphate:L-ornithine carbamoyltransferase, EC 2.1.3.3
   L-Ornithine + Carbamoyl phosphate + 0.0126741 prot_G00041 => Orthophosphate + L-Citrulline  (chloroplast)
   Genes: ATCol_0_1G66160

7. Carbamoyl-phosphate:L-ornithine carbamoyltransferase (reversible), EC 2.1.3.3
   Orthophosphate + L-Citrulline + 0.105617 prot_G00041 => L-Ornithine + Carbamoyl phosphate  (chloroplast)
   Genes: ATCol_0_1G66160

8. L-Citrulline:L-aspartate ligase (AMP-forming), EC 6.3.4.5
   Adenosine 5-triphosphate + Aspartate + L-Citrulline + 0.723137 prot_G01112 => Adenosine 5-monophosphate + Diphosphate, Pyrophosphate + N-(L-Arginino)succinate  (chloroplast)
   Genes: ATCol_0_4G36200

9. rxn07456, EC 6.3.5.5
   2 Adenosine 5-triphosphate + Bicarbonate + Ammonia + 2.31694 prot_G00826 => 2 Adenosine 5-diphosphate + Orthophosphate + 2 H+, proton + Carbamoyl phosphate  (chloroplast)
   Genes: ATCol_0_3G35660

Subsystem: MetaCyc:urea cycle